Cardiolipin Biosynthesis CL(18:1(9Z)/20:4(5Z,8Z,11Z,14Z)/18:0/20:2(11Z,14Z)) (PW298650)

Organism: Mus musculus
Category: Metabolic
Propagated by homology from PW217279

Description:
Cardiolipin (CL) is an important component of the inner mitochondrial membrane where it constitutes about 20% of the total lipid composition. It is essential for the optimal function of numerous enzymes that are involved in mitochondrial energy metabolism (Wikipedia). Cardiolipin biosynthesis occurs mainly in the mitochondria, but there also exists an alternative synthesis route for CDP-diacylglycerol that takes place in the endoplasmic reticulum. This second route may supplement this pathway. All membrane-localized enzymes are coloured dark green in the image. First, dihydroxyacetone phosphate (or glycerone phosphate) from glycolysis is used by the cytosolic enzyme glycerol-3-phosphate dehydrogenase [NAD(+)] to synthesize sn-glycerol 3-phosphate. Second, the mitochondrial outer membrane enzyme glycerol-3-phosphate acyltransferase esterifies an acyl-group to the sn-1 position of sn-glycerol 3-phosphate to form 1-acyl-sn-glycerol 3-phosphate (lysophosphatidic acid or LPA). Third, the enzyme 1-acyl-sn-glycerol-3-phosphate acyltransferase converts LPA into phosphatidic acid (PA or 1,2-diacyl-sn-glycerol 3-phosphate) by esterifying an acyl-group to the sn-2 position of the glycerol backbone. PA is then transferred to the inner mitochondrial membrane to continue cardiolipin synthesis. Fourth, magnesium-dependent phosphatidate cytidylyltransferase catalyzes the conversion of PA into CDP-diacylglycerol. Fifth, CDP-diacylglycerol--glycerol-3-phosphate 3-phosphatidyltransferase synthesizes phosphatidylglycerophosphate (PGP). Sixth, phosphatidylglycerophosphatase and protein-tyrosine phosphatase dephosphorylates PGP to form phosphatidylglycerol (PG). Last, cardiolipin synthase catalyzes the synthesis of cardiolipin by transferring a phosphatidyl group from a second CDP-diacylglycerol to PG. It requires a divalent metal cation cofactor.

Reactions among these elements:
1. Dihydroxyacetone phosphate + NADH => Glycerol 3-phosphate + NAD; enzyme: Glycerol-3-phosphate dehydrogenase [NAD(+)], cytoplasmic (Gpd1)
2. Oleoyl-CoA + Glycerol 3-phosphate => Coenzyme A + LysoPA(18:1(9Z)/0:0); enzyme: Glycerol-3-phosphate acyltransferase (Gpam), glycerol-3-phosphate acyltransferase
3. LysoPA(18:1(9Z)/0:0) + Arachidonyl-CoA => PA(18:1(9Z)/20:4(5Z,8Z,11Z,14Z)) + Coenzyme A; enzyme: 1-Acyl-sn-glycerol-3-phosphate acyltransferase epsilon (Agpat5)
4. Cytidine triphosphate + PA(18:1(9Z)/20:4(5Z,8Z,11Z,14Z)) => Pyrophosphate + CDP-DG(18:1(9Z)/20:4(5Z,8Z,11Z,14Z)); enzyme: Phosphatidate cytidylyltransferase 2 (Cds2)
5. CDP-DG(18:1(9Z)/20:4(5Z,8Z,11Z,14Z)) + Glycerol 3-phosphate => PGP(18:1(9Z)/20:4(5Z,8Z,11Z,14Z)) + Cytidine monophosphate; enzyme: CDP-diacylglycerol--glycerol-3-phosphate 3-phosphatidyltransferase, mitochondrial (Pgs1)

Proteins:
Glycerol-3-phosphate dehydrogenase [NAD(+)], cytoplasmic (Gpd1, P13707); Glycerol-3-phosphate dehydrogenase [NAD(+)], cytoplasmic (Gpd1, Q5DTS5); 1-Acyl-sn-glycerol-3-phosphate acyltransferase epsilon (Agpat5, Q9D1E8); 1-acyl-sn-glycerol-3-phosphate acyltransferase epsilon (Agpat5, Q8CGN6); Phosphatidate cytidylyltransferase 2 (Cds2, Q99L43); Phosphatidate cytidylyltransferase 2 (Cds2, Q6NSU1); CDP-diacylglycerol--glycerol-3-phosphate 3-phosphatidyltransferase, mitochondrial (Pgs1, Q8BHF7); CDP-diacylglycerol--glycerol-3-phosphate 3-phosphatidyltransferase, mitochondrial (Pgs1, Q8R4R7); Phosphatidylglycerophosphatase and protein-tyrosine phosphatase 1 (Ptpmt1, Q66GT5); Phosphatidylglycerophosphatase and protein-tyrosine phosphatase 1 (Ptpmt1, Q9D622); Glycerol-3-phosphate acyltransferase; Cardiolipin synthase

Genes in the diagram:
Gpam, Crls1

Metabolites:
Arachidonyl-CoA; CDP-DG(18:1(9Z)/20:4(5Z,8Z,11Z,14Z)); Coenzyme A; Cytidine monophosphate; Cytidine triphosphate; Dihydroxyacetone phosphate; Glycerol 3-phosphate; Hydrogen Ion; LysoPA(18:1(9Z)/0:0); NAD; NADH; Oleoyl-CoA; PA(18:1(9Z)/20:4(5Z,8Z,11Z,14Z)); PG(16:0/16:0); PGP(18:1(9Z)/20:4(5Z,8Z,11Z,14Z)); Phosphate; Pyrophosphate; Water